Virion - Hepatitis viruses - Saccharolobus islandicus L.D.8.5
KEGG pathway sii03272
Organism: Saccharolobus islandicus L.D.8.5 (Prokaryotes > Archaea > Thermoproteota > Saccharolobus)
Derived from the reference map by orthology, which does not show that the pathway is active here.
Only part of this genome's gene assignments is listed here.
Class: Genetic Information Processing > Information processing in viruses

Genes:
- LD85_1424: vacuolar protein-sorting-associated protein 4 [K12196]
